A KEGG organism pathway
Organism: Gallus gallus (chicken) (Eukaryotes > Animals > Birds > Galliformes) (part 2 of 14)
Genes are placed on KEGG's reference pathway by orthology. The organism may not use every step.

Reaction sequence 5:
(2) N-Acetyl-D-glucosaminyldiphosphodolichol <=> N,N'-Chitobiosyldiphosphodolichol. UDP-N-acetyl-D-glucosamine + N-Acetyl-D-glucosaminyldiphosphodolichol <=> UDP + N,N'-Chitobiosyldiphosphodolichol (R05970, EC 2.4.1.141). Catalysed by beta-1,4-N-acetylglucosaminyltransferase: ALG13 (422339); beta-1,4-N-acetylglucosaminyltransferase: ALG14 (424484).
(3) N,N'-Chitobiosyldiphosphodolichol <=> (GlcNAc)2 (Man)1 (PP-Dol)1. GDP-D-mannose + N,N'-Chitobiosyldiphosphodolichol <=> GDP + G00003 (R05972, EC 2.4.1.142). Catalysed by beta-1,4-mannosyltransferase: ALG1 (416393).
(4) (GlcNAc)2 (Man)1 (PP-Dol)1 <=> (GlcNAc)2 (Man)2 (PP-Dol)1. GDP-D-mannose + G00003 <=> GDP + G00004 (R05973, EC 2.4.1.132). Catalysed by alpha-1,3/alpha-1,6-mannosyltransferase: ALG2 (420998).
(5) (GlcNAc)2 (Man)2 (PP-Dol)1 <=> (GlcNAc)2 (Man)3 (PP-Dol)1. GDP-D-mannose + G00004 <=> GDP + G00005 (R06238, EC 2.4.1.257). Catalysed by alpha-1,3/alpha-1,6-mannosyltransferase: ALG2.
(6) (GlcNAc)2 (Man)3 (PP-Dol)1 <=> (GlcNAc)2 (Man)4 (PP-Dol)1. G00005 + GDP-D-mannose <=> G10526 + GDP (R06127, EC 2.4.1.131). Catalysed by alpha-1,2-mannosyltransferase: ALG11 (418880).
(7) (GlcNAc)2 (Man)4 (PP-Dol)1 <=> (GlcNAc)2 (Man)5 (PP-Dol)1. G10526 + GDP-D-mannose <=> G00006 + GDP (R06128, EC 2.4.1.131). Catalysed by alpha-1,2-mannosyltransferase: ALG11.
(8) (GlcNAc)2 (Man)5 (PP-Dol)1 <=> (GlcNAc)2 (Man)6 (PP-Dol)1. Dolichyl phosphate D-mannose + G00006 <=> Dolichyl phosphate + G10595 (R06258, EC 2.4.1.258). Catalysed by alpha-1,3-mannosyltransferase: ALG3 (424952).
(9) (GlcNAc)2 (Man)6 (PP-Dol)1 <=> (GlcNAc)2 (Man)7 (PP-Dol)1. Dolichyl phosphate D-mannose + G10595 <=> Dolichyl phosphate + G10596 (R06259, EC 2.4.1.259). Catalysed by alpha-1,2-mannosyltransferase: ALG9 (428255).
(10) (GlcNAc)2 (Man)7 (PP-Dol)1 <=> (GlcNAc)2 (Man)8 (PP-Dol)1. Dolichyl phosphate D-mannose + G10596 <=> Dolichyl phosphate + G10597 (R06260, EC 2.4.1.260). Catalysed by alpha-1,6-mannosyltransferase: ALG12 (417733).
(11) (GlcNAc)2 (Man)8 (PP-Dol)1 <=> (GlcNAc)2 (Man)9 (PP-Dol)1. Dolichyl phosphate D-mannose + G10597 <=> Dolichyl phosphate + G00007 (R06261, EC 2.4.1.261). Catalysed by alpha-1,2-mannosyltransferase: ALG9.
(12) From the substrate of step 1: Dolichyl phosphate <=> Dolichyl beta-D-glucosyl phosphate. UDP-glucose + Dolichyl phosphate <=> UDP + Dolichyl beta-D-glucosyl phosphate (R01005, EC 2.4.1.117). Catalysed by dolichyl-phosphate beta-glucosyltransferase: ALG5 (418898).
(13) Dolichyl beta-D-glucosyl phosphate + (GlcNAc)2 (Man)9 (PP-Dol)1 <=> (Glc)1 (GlcNAc)2 (Man)9 (PP-Dol)1. Dolichyl D-glucosyl phosphate + G00007 <=> Dolichyl phosphate + G10598 (R06262, EC 2.4.1.267). Catalysed by alpha-1,3-glucosyltransferase: ALG6 (395078).
(14) (Glc)1 (GlcNAc)2 (Man)9 (PP-Dol)1 <=> (Glc)2 (GlcNAc)2 (Man)9 (PP-Dol)1. Dolichyl D-glucosyl phosphate + G10598 <=> Dolichyl phosphate + G10599 (R06263, EC 2.4.1.265). Catalysed by alpha-1,3-glucosyltransferase: ALG8 (428097).
(15) (Glc)2 (GlcNAc)2 (Man)9 (PP-Dol)1 <=> (Glc)3 (GlcNAc)2 (Man)9 (PP-Dol)1. Dolichyl D-glucosyl phosphate + G10599 <=> Dolichyl phosphate + G00008 (R06264, EC 2.4.1.256). Catalysed by alpha-1,2-glucosyltransferase: ALG10 (426734).

Reaction sequence 6:
(1) beta-D-Glucose 6-phosphate <=> D-Glucono-1,5-lactone 6-phosphate. beta-D-Glucose 6-phosphate + NADP+ <=> D-Glucono-1,5-lactone 6-phosphate + NADPH + H+ (R02736, EC 1.1.1.363, 1.1.1.49). Catalysed by hexose-6-phosphate dehydrogenase: H6PD (428188).
(2) D-Glucono-1,5-lactone 6-phosphate <=> 6-Phospho-D-gluconate. D-Glucono-1,5-lactone 6-phosphate + H2O <=> 6-Phospho-D-gluconate (R02035, EC 3.1.1.31). Catalysed by 6-phosphogluconolactonase: PGLS (430442); hexose-6-phosphate dehydrogenase: H6PD.
(3) 6-Phospho-D-gluconate <=> D-Ribulose 5-phosphate. 6-Phospho-D-gluconate + NADP+ <=> D-Ribulose 5-phosphate + CO2 + NADPH + H+ (R01528, EC 1.1.1.44). Catalysed by 6-phosphogluconate dehydrogenase: PGD (419450). Alternatively: 6-Phospho-D-gluconate + NAD+ <=> D-Ribulose 5-phosphate + CO2 + NADH + H+ (R10221, EC 1.1.1.343). Catalysed by 6-phosphogluconate dehydrogenase: PGD.
(4) D-Ribulose 5-phosphate <=> D-Xylulose 5-phosphate (R01529, EC 5.1.3.1). Catalysed by ribulose-phosphate 3-epimerase: RPEL1 (770045).
(5) From the product of step 3: D-Ribulose 5-phosphate <=> D-Ribose 5-phosphate. D-Ribose 5-phosphate <=> D-Ribulose 5-phosphate (R01056, EC 5.3.1.6). Catalysed by ribose 5-phosphate isomerase A: RPIA (422931).
(6) D-Ribose 5-phosphate + D-Xylulose 5-phosphate <=> Sedoheptulose 7-phosphate + D-Glyceraldehyde 3-phosphate. Sedoheptulose 7-phosphate + D-Glyceraldehyde 3-phosphate <=> D-Ribose 5-phosphate + D-Xylulose 5-phosphate (R01641, EC 2.2.1.1). Catalysed by transketolase: TKT (415991).
(7) Sedoheptulose 7-phosphate + D-Glyceraldehyde 3-phosphate <=> D-Erythrose 4-phosphate + D-Fructose 6-phosphate (R08575, EC 2.2.1.2). Catalysed by transaldolase: TALDO1 (423019).
(8) D-Erythrose 4-phosphate + D-Xylulose 5-phosphate <=> D-Fructose 6-phosphate + D-Glyceraldehyde 3-phosphate. D-Fructose 6-phosphate + D-Glyceraldehyde 3-phosphate <=> D-Erythrose 4-phosphate + D-Xylulose 5-phosphate (R01067, EC 2.2.1.1). Catalysed by transketolase: TKT.
(9) D-Fructose 6-phosphate <=> alpha-D-Glucose 6-phosphate. alpha-D-Glucose 6-phosphate <=> D-Fructose 6-phosphate (R13199, EC 5.3.1.9). Catalysed by glucose-6-phosphate isomerase: GPI (415783).
(10) alpha-D-Glucose 6-phosphate <=> beta-D-Glucose 6-phosphate (R02739, EC 5.3.1.9). Catalysed by glucose-6-phosphate isomerase: GPI.

Reaction sequence 7:
(1) alpha-D-Glucose <=> alpha-D-Glucose 6-phosphate. ATP + alpha-D-Glucose <=> ADP + alpha-D-Glucose 6-phosphate (R01786, EC 2.7.1.1, 2.7.1.2). Catalysed by hexokinase: HK1 (373889), HK2 (374044), HKDC1 (423698), HK3 (768421); glucokinase: GCK (430370). Alternatively: alpha-D-Glucose + ADP <=> alpha-D-Glucose 6-phosphate + AMP (R09085, EC 2.7.1.147). Catalysed by ADP-dependent glucokinase: ADPGK (415317).
(2) alpha-D-Glucose 6-phosphate <=> D-Fructose 6-phosphate. Reaction R13199 (GPI), as in step 9 of reaction sequence 6.
(3) D-Fructose 6-phosphate <=> D-Fructose 1,6-bisphosphate. ATP + D-Fructose 6-phosphate <=> ADP + D-Fructose 1,6-bisphosphate (R00756, EC 2.7.1.11). Catalysed by 6-phosphofructokinase 1: PFKM (374064), PFKP (428411), PFKL (769850).
(4) D-Fructose 1,6-bisphosphate <=> Glycerone phosphate + D-Glyceraldehyde 3-phosphate (R01068, EC 4.1.2.13). Catalysed by fructose-bisphosphate aldolase, class I: ALDOC (395492), ALDOB (427308).
(5) Glycerone phosphate <=> D-Glyceraldehyde 3-phosphate. D-Glyceraldehyde 3-phosphate <=> Glycerone phosphate (R01015, EC 5.3.1.1). Catalysed by triosephosphate isomerase (TIM): TPI1 (396435).
(6) D-Glyceraldehyde 3-phosphate <=> 3-Phospho-D-glyceroyl phosphate. D-Glyceraldehyde 3-phosphate + Orthophosphate + NAD+ <=> 3-Phospho-D-glyceroyl phosphate + NADH + H+ (R01061, EC 1.2.1.12). Catalysed by glyceraldehyde 3-phosphate dehydrogenase (phosphorylating): GAPDH (374193).
(7) 3-Phospho-D-glyceroyl phosphate <=> 3-Phospho-D-glycerate. ATP + 3-Phospho-D-glycerate <=> ADP + 3-Phospho-D-glyceroyl phosphate (R01512, EC 2.7.2.3). Catalysed by phosphoglycerate kinase: PGK2 (395833).
(8) 3-Phospho-D-glycerate <=> 2-Phospho-D-glycerate. 2-Phospho-D-glycerate <=> 3-Phospho-D-glycerate (R01518, EC 5.4.2.11). Catalysed by 2,3-bisphosphoglycerate-dependent phosphoglycerate mutase: PGAM1 (428969); bisphosphoglycerate/phosphoglycerate mutase: BPGM (418172).
(9) 2-Phospho-D-glycerate <=> Phosphoenolpyruvate. 2-Phospho-D-glycerate <=> Phosphoenolpyruvate + H2O (R00658, EC 4.2.1.11). Catalysed by enolase 1/2/3: ENO2 (395689), ENO1 (396017); enolase 4: ENO4 (423918).
(10) Phosphoenolpyruvate <=> Pyruvate. ATP + Pyruvate <=> ADP + Phosphoenolpyruvate (R00200, EC 2.7.1.40). Catalysed by pyruvate kinase: PKLR (396456).

Reaction sequence 8 (genes listed for only part of it):
(1) 5-Phospho-alpha-D-ribose 1-diphosphate + L-Glutamine <=> 5-Phosphoribosylamine. 5-Phosphoribosylamine + Diphosphate + L-Glutamate <=> L-Glutamine + 5-Phospho-alpha-D-ribose 1-diphosphate + H2O (R01072, EC 2.4.2.14). Catalysed by amidophosphoribosyltransferase: PPAT (422743).
(2) 5-Phosphoribosylamine <=> 5'-Phosphoribosylglycinamide. ATP + 5-Phosphoribosylamine + Glycine <=> ADP + Orthophosphate + 5'-Phosphoribosylglycinamide (R04144, EC 6.3.4.13). Catalysed by phosphoribosylamine--glycine ligase / phosphoribosylglycinamide formyltransferase / phosphoribosylformylglycinamidine cyclo-ligase: GART (395315), GARTL (427977).
(3) 5'-Phosphoribosylglycinamide <=> 5'-Phosphoribosyl-N-formylglycinamide. 10-Formyltetrahydrofolate + 5'-Phosphoribosylglycinamide <=> Tetrahydrofolate + 5'-Phosphoribosyl-N-formylglycinamide (R04325, EC 2.1.2.2). Catalysed by phosphoribosylamine--glycine ligase / phosphoribosylglycinamide formyltransferase / phosphoribosylformylglycinamidine cyclo-ligase: GART, GARTL.
(4) 5'-Phosphoribosyl-N-formylglycinamide <=> 2-(Formamido)-N1-(5'-phosphoribosyl)acetamidine. ATP + 5'-Phosphoribosyl-N-formylglycinamide + L-Glutamine + H2O <=> ADP + Orthophosphate + 2-(Formamido)-N1-(5'-phosphoribosyl)acetamidine + L-Glutamate (R04463, EC 6.3.5.3). Catalysed by phosphoribosylformylglycinamidine synthase: PFAS (101751749).
(5) 2-(Formamido)-N1-(5'-phosphoribosyl)acetamidine <=> Aminoimidazole ribotide. ATP + 2-(Formamido)-N1-(5'-phosphoribosyl)acetamidine <=> ADP + Orthophosphate + Aminoimidazole ribotide (R04208, EC 6.3.3.1). Catalysed by phosphoribosylamine--glycine ligase / phosphoribosylglycinamide formyltransferase / phosphoribosylformylglycinamidine cyclo-ligase: GART, GARTL.
(6) Aminoimidazole ribotide <=> 5-Carboxyamino-1-(5-phospho-D-ribosyl)imidazole. Reaction R07404. No gene is listed for this step.
(7) 5-Carboxyamino-1-(5-phospho-D-ribosyl)imidazole <=> 1-(5-Phospho-D-ribosyl)-5-amino-4-imidazolecarboxylate. Reaction R07405. No gene is listed for this step.
* Alternative to steps 6-7: Aminoimidazole ribotide <=> 1-(5-Phospho-D-ribosyl)-5-amino-4-imidazolecarboxylate. 1-(5-Phospho-D-ribosyl)-5-amino-4-imidazolecarboxylate <=> Aminoimidazole ribotide + CO2 (R04209, EC 4.1.1.21). Catalysed by phosphoribosylaminoimidazole carboxylase / phosphoribosylaminoimidazole-succinocarboxamide synthase: PAICS (396534).
(8) 1-(5-Phospho-D-ribosyl)-5-amino-4-imidazolecarboxylate <=> 1-(5'-Phosphoribosyl)-5-amino-4-(N-succinocarboxamide)-imidazole. ATP + 1-(5-Phospho-D-ribosyl)-5-amino-4-imidazolecarboxylate + L-Aspartate <=> ADP + Orthophosphate + 1-(5'-Phosphoribosyl)-5-amino-4-(N-succinocarboxamide)-imidazole (R04591, EC 6.3.2.6). Catalysed by phosphoribosylaminoimidazole carboxylase / phosphoribosylaminoimidazole-succinocarboxamide synthase: PAICS.
(9) 1-(5'-Phosphoribosyl)-5-amino-4-(N-succinocarboxamide)-imidazole <=> 1-(5'-Phosphoribosyl)-5-amino-4-imidazolecarboxamide. 1-(5'-Phosphoribosyl)-5-amino-4-(N-succinocarboxamide)-imidazole <=> Fumarate + 1-(5'-Phosphoribosyl)-5-amino-4-imidazolecarboxamide (R04559, EC 4.3.2.2). Catalysed by adenylosuccinate lyase: ADSL (396540).
(10) 1-(5'-Phosphoribosyl)-5-amino-4-imidazolecarboxamide <=> 1-(5'-Phosphoribosyl)-5-formamido-4-imidazolecarboxamide. 10-Formyltetrahydrofolate + 1-(5'-Phosphoribosyl)-5-amino-4-imidazolecarboxamide <=> Tetrahydrofolate + 1-(5'-Phosphoribosyl)-5-formamido-4-imidazolecarboxamide (R04560, EC 2.1.2.3). Catalysed by phosphoribosylaminoimidazolecarboxamide formyltransferase / IMP cyclohydrolase: ATIC (396091).
(11) 1-(5'-Phosphoribosyl)-5-formamido-4-imidazolecarboxamide <=> IMP. IMP + H2O <=> 1-(5'-Phosphoribosyl)-5-formamido-4-imidazolecarboxamide (R01127, EC 3.5.4.10). Catalysed by phosphoribosylaminoimidazolecarboxamide formyltransferase / IMP cyclohydrolase: ATIC.

Reaction sequence 9:
(1) L-Lysine <=> N6-(L-1,3-Dicarboxypropyl)-L-lysine. N6-(L-1,3-Dicarboxypropyl)-L-lysine + NADP+ + H2O <=> L-Lysine + 2-Oxoglutarate + NADPH + H+ (R00716, EC 1.5.1.8). Catalysed by alpha-aminoadipic semialdehyde synthase: AASS (417757).
(2) N6-(L-1,3-Dicarboxypropyl)-L-lysine <=> L-2-Aminoadipate 6-semialdehyde. N6-(L-1,3-Dicarboxypropyl)-L-lysine + NAD+ + H2O <=> L-Glutamate + L-2-Aminoadipate 6-semialdehyde + NADH + H+ (R02313, EC 1.5.1.9). Catalysed by alpha-aminoadipic semialdehyde synthase: AASS.
(3) L-2-Aminoadipate 6-semialdehyde <=> L-2-Aminoadipate. L-2-Aminoadipate 6-semialdehyde + NAD+ + H2O <=> L-2-Aminoadipate + NADH + H+ (R03102, EC 1.2.1.31). Catalysed by aldehyde dehydrogenase family 7 member A1: ALDH7A1 (426812). Alternatively: L-2-Aminoadipate 6-semialdehyde + NADP+ + H2O <=> L-2-Aminoadipate + NADPH + H+ (R03103, EC 1.2.1.31). Catalysed by aldehyde dehydrogenase family 7 member A1: ALDH7A1.
(4) L-2-Aminoadipate <=> 2-Oxoadipate. L-2-Aminoadipate + 2-Oxoglutarate <=> 2-Oxoadipate + L-Glutamate (R01939, EC 2.6.1.39). Catalysed by kynurenine/2-aminoadipate aminotransferase: AADAT (428728).
(5) 2-Oxoadipate + Enzyme N6-(lipoyl)lysine => [Dihydrolipoyllysine-residue succinyltransferase] S-glutaryldihydrolipoyllysine. 2-Oxoadipate + Enzyme N6-(lipoyl)lysine <=> [Dihydrolipoyllysine-residue succinyltransferase] S-glutaryldihydrolipoyllysine + CO2 (R01940, EC 1.2.4.-). Catalysed by 2-oxoadipate dehydrogenase E1 component: DHTKD1 (426076). Alternatively: 2-Oxoadipate + Thiamin diphosphate <=> 4-Carboxy-1-hydroxybutyryl-ThPP + CO2 (R13166, EC 1.2.4.-). Catalysed by 2-oxoadipate dehydrogenase E1 component: DHTKD1. Then: 4-Carboxy-1-hydroxybutyryl-ThPP + Enzyme N6-(lipoyl)lysine <=> [Dihydrolipoyllysine-residue succinyltransferase] S-glutaryldihydrolipoyllysine + Thiamin diphosphate (R13167, EC 1.2.4.-). Catalysed by 2-oxoadipate dehydrogenase E1 component: DHTKD1.
(6) [Dihydrolipoyllysine-residue succinyltransferase] S-glutaryldihydrolipoyllysine => Glutaryl-CoA. Glutaryl-CoA + Enzyme N6-(dihydrolipoyl)lysine <=> CoA + [Dihydrolipoyllysine-residue succinyltransferase] S-glutaryldihydrolipoyllysine (R02571, EC 2.3.1.61). Catalysed by 2-oxoglutarate dehydrogenase E2 component (dihydrolipoamide succinyltransferase): DLST (423357).
* Alternative to steps 5-6: 2-Oxoadipate <=> Glutaryl-CoA. 2-Oxoadipate + CoA + NAD+ <=> Glutaryl-CoA + CO2 + NADH + H+ (R01933, EC 1.2.1.-). Catalysed by dihydrolipoyl dehydrogenase: DLD (417699); 2-oxoglutarate dehydrogenase E2 component (dihydrolipoamide succinyltransferase): DLST; 2-oxoadipate dehydrogenase E1 component: DHTKD1.
(7) New starting compound: Enzyme N6-(dihydrolipoyl)lysine <=> Enzyme N6-(lipoyl)lysine. Enzyme N6-(dihydrolipoyl)lysine + NAD+ <=> Enzyme N6-(lipoyl)lysine + NADH + H+ (R07618, EC 1.8.1.4). Catalysed by dihydrolipoyl dehydrogenase: DLD.
(8) From the product of step 6: Glutaryl-CoA <=> Crotonoyl-CoA. Glutaryl-CoA + Electron-transferring flavoprotein <=> Crotonoyl-CoA + Reduced electron-transferring flavoprotein + CO2 (R02488, EC 1.3.8.6). Catalysed by glutaryl-CoA dehydrogenase: GCDH (771098).
(9) Crotonoyl-CoA <=> (S)-3-Hydroxybutanoyl-CoA. Reaction R03026 (ECHS1, EHHADH, HADHA), as in step 26 of reaction sequence 2.
(10) (S)-3-Hydroxybutanoyl-CoA <=> Acetoacetyl-CoA. Reaction R01975 (HADH, EHHADH), as in step 27 of reaction sequence 2.

Reaction sequence 10 (genes listed for only part of it):
(1) L-Methionine <=> S-Adenosyl-L-methionine. Orthophosphate + Diphosphate + S-Adenosyl-L-methionine <=> ATP + L-Methionine + H2O (R00177, EC 2.5.1.6). Catalysed by S-adenosylmethionine synthetase: MAT2L2 (107049542), MAT2B (416165), MAT1A (423628), MAT2L (427292).
(2) S-Adenosyl-L-methionine <=> S-Adenosylmethioninamine. S-Adenosyl-L-methionine + H+ <=> S-Adenosylmethioninamine + CO2 (R00178, EC 4.1.1.50). Catalysed by S-adenosylmethionine decarboxylase: AMD1 (421755).
(3) S-Adenosylmethioninamine <=> 5'-Methylthioadenosine. S-Adenosylmethioninamine + Putrescine <=> 5'-Methylthioadenosine + Spermidine (R01920, EC 2.5.1.16). Catalysed by spermidine synthase: SRM (771447).
(4) 5'-Methylthioadenosine <=> 5-Methylthio-D-ribose. Reaction R01401. No gene is listed for this step.
(5) 5-Methylthio-D-ribose <=> S-Methyl-5-thio-D-ribose 1-phosphate. Reaction R04143. No gene is listed for this step.
* Alternative to steps 4-5: 5'-Methylthioadenosine <=> S-Methyl-5-thio-D-ribose 1-phosphate. 5'-Methylthioadenosine + Orthophosphate <=> Adenine + S-Methyl-5-thio-D-ribose 1-phosphate (R01402, EC 2.4.2.28). Catalysed by 5'-methylthioadenosine phosphorylase: MTAP (431261); purine-nucleoside/S-methyl-5'-thioadenosine phosphorylase / adenosine deaminase: LACC1 (418840).
(6) S-Methyl-5-thio-D-ribose 1-phosphate <=> S-Methyl-5-thio-D-ribulose 1-phosphate (R04420, EC 5.3.1.23). Catalysed by methylthioribose-1-phosphate isomerase: MRI1 (107049831).
(7) S-Methyl-5-thio-D-ribulose 1-phosphate <=> 2,3-Diketo-5-methylthiopentyl-1-phosphate. S-Methyl-5-thio-D-ribulose 1-phosphate <=> 2,3-Diketo-5-methylthiopentyl-1-phosphate + H2O (R07392, EC 4.2.1.109). Catalysed by methylthioribulose-1-phosphate dehydratase: APIP (428860).
(8) 2,3-Diketo-5-methylthiopentyl-1-phosphate <=> 2-Hydroxy-3-keto-5-methylthiopentenyl-1-phosphate. Reaction R07393. No gene is listed for this step.
(9) 2-Hydroxy-3-keto-5-methylthiopentenyl-1-phosphate <=> 1,2-Dihydroxy-5-(methylthio)pent-1-en-3-one. Reaction R07394. No gene is listed for this step.
* Alternative to steps 8-9: 2,3-Diketo-5-methylthiopentyl-1-phosphate <=> 1,2-Dihydroxy-5-(methylthio)pent-1-en-3-one. 2,3-Diketo-5-methylthiopentyl-1-phosphate + H2O <=> 1,2-Dihydroxy-5-(methylthio)pent-1-en-3-one + Orthophosphate (R07395, EC 3.1.3.77). Catalysed by enolase-phosphatase E1: ENOPH1 (422600).
(10) 1,2-Dihydroxy-5-(methylthio)pent-1-en-3-one <=> 4-Methylthio-2-oxobutanoic acid. 1,2-Dihydroxy-5-(methylthio)pent-1-en-3-one + Oxygen <=> 4-Methylthio-2-oxobutanoic acid + Formate (R07364, EC 1.13.11.54). Catalysed by 1,2-dihydroxy-3-keto-5-methylthiopentene dioxygenase: ADI1 (421918).
(11) 4-Methylthio-2-oxobutanoic acid <=> L-Methionine. 4-Methylthio-2-oxobutanoic acid + L-Glutamate <=> L-Methionine + 2-Oxoglutarate (R07396, EC 2.6.1.5). Catalysed by tyrosine aminotransferase: TAT (415884).

Reaction sequence 11:
(1) L-Leucine <=> 4-Methyl-2-oxopentanoate. L-Leucine + 2-Oxoglutarate <=> 4-Methyl-2-oxopentanoate + L-Glutamate (R01090, EC 2.6.1.42). Catalysed by branched-chain amino acid aminotransferase: BCAT1 (418193).
(2) 4-Methyl-2-oxopentanoate + Enzyme N6-(lipoyl)lysine => [Dihydrolipoyllysine-residue (2-methylpropanoyl)transferase] S-(3-methylbutanoyl)dihydrolipoyllysine. 4-Methyl-2-oxopentanoate + Thiamin diphosphate <=> 3-Methyl-1-hydroxybutyl-ThPP + CO2 (R07601, EC 1.2.4.4). Catalysed by 2-oxoisovalerate dehydrogenase E1 component subunit alpha: BCKDHA (374210); 2-oxoisovalerate dehydrogenase E1 component subunit beta: BCKDHB (395375). Then: 3-Methyl-1-hydroxybutyl-ThPP + Enzyme N6-(lipoyl)lysine <=> [Dihydrolipoyllysine-residue (2-methylpropanoyl)transferase] S-(3-methylbutanoyl)dihydrolipoyllysine + Thiamin diphosphate (R07602, EC 1.2.4.4). Catalysed by 2-oxoisovalerate dehydrogenase E1 component subunit alpha: BCKDHA; 2-oxoisovalerate dehydrogenase E1 component subunit beta: BCKDHB.
(3) [Dihydrolipoyllysine-residue (2-methylpropanoyl)transferase] S-(3-methylbutanoyl)dihydrolipoyllysine <=> 3-Methylbutanoyl-CoA + Enzyme N6-(dihydrolipoyl)lysine. 3-Methylbutanoyl-CoA + Enzyme N6-(dihydrolipoyl)lysine <=> CoA + [Dihydrolipoyllysine-residue (2-methylpropanoyl)transferase] S-(3-methylbutanoyl)dihydrolipoyllysine (R04097, EC 2.3.1.168). Catalysed by 2-oxoisovalerate dehydrogenase E2 component (dihydrolipoyl transacylase): DBT (395374).
(4) Enzyme N6-(dihydrolipoyl)lysine <=> Enzyme N6-(lipoyl)lysine. Reaction R07618 (DLD), as in step 7 of reaction sequence 9.
(5) From the product of step 3: 3-Methylbutanoyl-CoA <=> 3-Methylcrotonyl-CoA. 3-Methylbutanoyl-CoA + FAD <=> 3-Methylcrotonyl-CoA + FADH2 (R04095, EC 1.3.8.4, 1.3.8.7). Catalysed by acyl-CoA dehydrogenase: 121108947; isovaleryl-CoA dehydrogenase: IVD (423011).
(6) 3-Methylcrotonyl-CoA <=> 3-Methylglutaconyl-CoA. ATP + 3-Methylcrotonyl-CoA + HCO3- <=> ADP + Orthophosphate + 3-Methylglutaconyl-CoA (R04138, EC 6.4.1.4). Catalysed by 3-methylcrotonyl-CoA carboxylase alpha subunit: MCCC1 (424962); 3-methylcrotonyl-CoA carboxylase beta subunit: MCCC2 (427395), MCCC2L (429115).
(7) 3-Methylglutaconyl-CoA <=> (S)-3-Hydroxy-3-methylglutaryl-CoA. (S)-3-Hydroxy-3-methylglutaryl-CoA <=> 3-Methylglutaconyl-CoA + H2O (R02085, EC 4.2.1.18). Catalysed by methylglutaconyl-CoA hydratase: AUH (427269).
(8) (S)-3-Hydroxy-3-methylglutaryl-CoA <=> Acetoacetate. (S)-3-Hydroxy-3-methylglutaryl-CoA <=> Acetyl-CoA + Acetoacetate (R01360, EC 4.1.3.4). Catalysed by hydroxymethylglutaryl-CoA lyase: HMGCL (396316), HMGCLL1 (421886).

Reaction sequence 12:
(1) Oxaloacetate <=> Phosphoenolpyruvate. GTP + Oxaloacetate <=> GDP + Phosphoenolpyruvate + CO2 (R00431, EC 4.1.1.32). Catalysed by phosphoenolpyruvate carboxykinase (GTP): PCK2 (396457), PCK1 (396458). Alternatively: ITP + Oxaloacetate <=> IDP + Phosphoenolpyruvate + CO2 (R00726, EC 4.1.1.32). Catalysed by phosphoenolpyruvate carboxykinase (GTP): PCK2, PCK1.
(2) Phosphoenolpyruvate <=> 2-Phospho-D-glycerate. Reaction R00658 (ENO2, ENO1, ENO4), as in step 9 of reaction sequence 7.
(3) 2-Phospho-D-glycerate <=> 3-Phospho-D-glycerate. Reaction R01518 (PGAM1, BPGM), as in step 8 of reaction sequence 7.
(4) 3-Phospho-D-glycerate <=> 3-Phospho-D-glyceroyl phosphate. Reaction R01512 (PGK2), as in step 7 of reaction sequence 7.
(5) 3-Phospho-D-glyceroyl phosphate <=> D-Glyceraldehyde 3-phosphate. Reaction R01061 (GAPDH), as in step 6 of reaction sequence 7.
(6) D-Glyceraldehyde 3-phosphate <=> Glycerone phosphate. Reaction R01015 (TPI1), as in step 5 of reaction sequence 7.
(7) Glycerone phosphate + D-Glyceraldehyde 3-phosphate <=> D-Fructose 1,6-bisphosphate. Reaction R01068 (ALDOC, ALDOB), as in step 4 of reaction sequence 7.
(8) D-Fructose 1,6-bisphosphate <=> D-Fructose 6-phosphate. D-Fructose 1,6-bisphosphate + H2O <=> D-Fructose 6-phosphate + Orthophosphate (R00762, EC 3.1.3.11). Catalysed by fructose-1,6-bisphosphatase I: FBP2 (395217), FBP1 (395218).

Reaction sequence 13:
(1) (GlcNAc)3 (Man)5 (Asn)1 <=> (GlcNAc)3 (Man)3 (Asn)1. G00013 + 2 H2O <=> G00014 + 2 alpha-D-Mannose (R05984, EC 3.2.1.114). Catalysed by alpha-mannosidase II: MAN2A2 (415585), MAN2A1 (415611).
(2) (GlcNAc)3 (Man)3 (Asn)1 <=> (GlcNAc)4 (Man)3 (Asn)1. UDP-N-acetyl-D-glucosamine + G00014 <=> UDP + G00015 (R05985, EC 2.4.1.143). Catalysed by alpha-1,6-mannosyl-glycoprotein beta-1,2-N-acetylglucosaminyltransferase: MGAT2 (428925).
(3) (GlcNAc)4 (Man)3 (Asn)1 <=> (GlcNAc)5 (Man)3 (Asn)1. UDP-N-acetyl-D-glucosamine + G00015 <=> UDP + G00019 (R05986, EC 2.4.1.144). Catalysed by beta-1,4-mannosyl-glycoprotein beta-1,4-N-acetylglucosaminyltransferase: MGAT3 (418013).
(4) From the product of step 2: (GlcNAc)4 (Man)3 (Asn)1 <=> (GlcNAc)5 (Man)3 (Asn)1. UDP-N-acetyl-D-glucosamine + G00015 <=> UDP + G00020 (R05987, EC 2.4.1.145). Catalysed by alpha-1,3-mannosylglycoprotein beta-1,4-N-acetylglucosaminyltransferase A/B: MGAT4B (416285), MGAT4A (418692), MGAT4D (422448).
(5) (GlcNAc)5 (Man)3 (Asn)1 <=> (GlcNAc)6 (Man)3 (Asn)1. UDP-N-acetyl-D-glucosamine + G00020 <=> UDP + G00021 (R05991, EC 2.4.1.155). Catalysed by alpha-1,3(6)-mannosylglycoprotein beta-1,6-N-acetyl-glucosaminyltransferase: MGAT5 (424286); mannosyl alpha-1,6-glycoprotein beta-1,6-N-acetyl-glucosaminyltransferase, isozyme B: MGAT5B (427801).
(6) (GlcNAc)6 (Man)3 (Asn)1 <=> (GlcNAc)7 (Man)3 (Asn)1. UDP-N-acetyl-D-glucosamine + G00021 <=> UDP + G00022 (R05992, EC 2.4.1.201). Catalysed by alpha-1,3-mannosylglycoprotein beta-1,4-N-acetylglucosaminyltransferase C: MGAT4F (395415), MGAT4C (427873).
(7) From the product of step 2: (GlcNAc)4 (Man)3 (Asn)1 <=> Core fucose. GDP-L-fucose + G00015 <=> GDP + Core fucose (R05988, EC 2.4.1.68). Catalysed by glycoprotein 6-alpha-L-fucosyltransferase: FUT8 (423178).
(8) Core fucose <=> (Gal)2 (GlcNAc)4 (LFuc)1 (Man)3 (Asn)1. 2 UDP-D-galactose + Core fucose <=> 2 UDP + G00017 (R05989, EC 2.4.1.38). Catalysed by beta-1,4-galactosyltransferase 1: B4GALT1 (396121); beta-1,4-galactosyltransferase 2: B4GALT2 (396122); beta-1,4-galactosyltransferase 3: B4GALT3 (107049101), B4GALTL (418342).
(9) (Gal)2 (GlcNAc)4 (LFuc)1 (Man)3 (Asn)1 <=> DS 3. 2 CMP-N-acetylneuraminate + G00017 <=> 2 CMP + DS 3 (R05990, EC 2.4.3.1). Catalysed by beta-galactoside alpha-2,6-sialyltransferase (sialyltransferase 1): ST6GAL1 (396169).

Reaction sequence 14:
(1) AMP <=> IMP. AMP + H2O <=> IMP + Ammonia (R00181, EC 3.5.4.6). Catalysed by AMP deaminase: AMPD2 (112530327), AMPD3 (423041), AMPD1 (772125).
(2) IMP <=> Inosine. IMP + H2O <=> Inosine + Orthophosphate (R01126, EC 3.1.3.5). Catalysed by 5'-nucleotidase: NT5DC4 (100858617), NT5M (416505), NT5C1A (419675), NT5C1B (421954), NT5C2 (423871), C5NT1AL (770392); 5'-nucleotidase: NT5E (421833).
(3) From the substrate of step 1: AMP <=> Adenosine. AMP + H2O <=> Adenosine + Orthophosphate (R00183, EC 3.1.3.5). Catalysed by 5'-nucleotidase: NT5DC4, NT5M, NT5C1A, NT5C1B, NT5C2, C5NT1AL; 5'-nucleotidase: NT5E.
(4) Adenosine <=> Inosine. Adenosine + H2O <=> Inosine + Ammonia (R01560, EC 3.5.4.4). Catalysed by adenosine deaminase: ADA (419194); purine-nucleoside/S-methyl-5'-thioadenosine phosphorylase / adenosine deaminase: LACC1; adenosine deaminase CECR1: CECR1 (418160).
(5) Inosine <=> Hypoxanthine. Inosine + Orthophosphate <=> Hypoxanthine + alpha-D-Ribose 1-phosphate (R01863, EC 2.4.2.1). Catalysed by purine-nucleoside phosphorylase: PNP (769958); purine-nucleoside/S-methyl-5'-thioadenosine phosphorylase / adenosine deaminase: LACC1.
(6) Hypoxanthine <=> Xanthine. Hypoxanthine + NAD+ + H2O <=> Xanthine + NADH + H+ (R01768, EC 1.17.1.4). Catalysed by xanthine dehydrogenase/oxidase: XDH (396025). Alternatively: Hypoxanthine + Oxygen + H2O <=> Xanthine + Hydrogen peroxide (R01769, EC 1.17.3.2). Catalysed by xanthine dehydrogenase/oxidase: XDH.
(7) Xanthine <=> Urate. Xanthine + NAD+ + H2O <=> Urate + NADH + H+ (R02103, EC 1.17.1.4). Catalysed by xanthine dehydrogenase/oxidase: XDH. Alternatively: Xanthine + H2O + Oxygen <=> Urate + Hydrogen peroxide (R02107, EC 1.17.3.2). Catalysed by xanthine dehydrogenase/oxidase: XDH.

Reaction sequence 15:
(1) ADP <=> dADP. dADP + Thioredoxin disulfide + H2O <=> Thioredoxin + ADP (R02017, EC 1.17.4.1). Catalysed by ribonucleoside-diphosphate reductase subunit M1: RRM1 (419081); ribonucleoside-diphosphate reductase subunit M2: RRM2B (420253), RRM2 (421936).
(2) dADP <=> dATP. ATP + dADP <=> ADP + dATP (R01137, EC 2.7.4.6). Catalysed by nucleoside-diphosphate kinase: NME7 (100858145), 112530034, NME4 (395915), NME2 (395916), NME3 (416399), NME1 (422094), NME6 (426866); adenylate/nucleoside-diphosphate kinase: AK9 (771077).
(3) New starting compound: GDP <=> dGDP. dGDP + Thioredoxin disulfide + H2O <=> GDP + Thioredoxin (R02019, EC 1.17.4.1). Catalysed by ribonucleoside-diphosphate reductase subunit M1: RRM1; ribonucleoside-diphosphate reductase subunit M2: RRM2B, RRM2.
(4) dGDP <=> dGTP. ATP + dGDP <=> ADP + dGTP (R01857, EC 2.7.4.6). Catalysed by nucleoside-diphosphate kinase: NME7, 112530034, NME4, NME2, NME3, NME1, NME6; adenylate/nucleoside-diphosphate kinase: AK9.
(5) New starting compound: CDP <=> dCDP. dCDP + Thioredoxin disulfide + H2O <=> Thioredoxin + CDP (R02024, EC 1.17.4.1). Catalysed by ribonucleoside-diphosphate reductase subunit M1: RRM1; ribonucleoside-diphosphate reductase subunit M2: RRM2B, RRM2.

Name of this pathway: Metabolic pathways - Gallus gallus (chicken)
KEGG pathway gga01100
